One subsystem of AGORA2 Staphylococcus aureus subsp aureus 68 397, a genome-scale metabolic model of Staphylococcus aureus subsp aureus 68 397, version 2.01: 24 reactions and 17 genes.

- chorismate + L-glutamine => 4-amino-4-deoxychorismate + L-glutamate in the cytosol. 4-amino-4-deoxychorismate synthase (EC 2.6.1.85), encoded by 585146.3.1225_21.peg or 585146.3.1226_22.peg.
- 4-amino-4-deoxychorismate => 4-Aminobenzoate + proton + Pyruvate in the cytosol. 4-aminobenzoate synthase (EC 4.1.3.38), encoded by 585146.3.1227.peg.
- 2-Amino-4-hydroxy-6-hydroxymethyl-7,8-dihydropteridine + 4-Aminobenzoate => Dihydropteroate + Water in the cytosol. dihydropteroate synthase (EC 2.5.1.15), encoded by SACG_RS09225.
- ATP + Dihydropteroate + L-glutamate => ADP + 7,8-Dihydrofolate + proton + hydrogenphosphate in the cytosol. dihydrofolate synthase (EC 6.3.2.12), encoded by 585146.3.2191_11_19.peg.
- 7,8-Dihydrofolate + Nicotinamide adenine dinucleotide phosphate <=> Folate + Nicotinamide adenine dinucleotide phosphate - reduced in the cytosol. dihydrofolate reductase (EC 1.5.1.3), encoded by SACG_RS13410.
- 7,8-Dihydrofolate + proton + Nicotinamide adenine dinucleotide phosphate - reduced <=> Nicotinamide adenine dinucleotide phosphate + 5,6,7,8-Tetrahydrofolate in the cytosol. Dihydrofolate Reductase (EC 1.5.1.3), encoded by 585146.3.1622_12.peg.
- ATP + L-glutamate + 5,6,7,8-Tetrahydrofolate => ADP + proton + hydrogenphosphate + Tetrahydrofolyl-[Glu](2) in the cytosol. TetrahydrofolateL-glutamate gamma-ligase (ADP-forming) (EC 6.3.2.17), encoded by 585146.3.2191_11_19.peg.
- ATP + Formate + 5,6,7,8-Tetrahydrofolate => 10-Formyltetrahydrofolate + ADP + hydrogenphosphate in the cytosol. Formate-Tetrahydrofolate Ligase (EC 6.3.2.17), encoded by SACG_RS15185.
- 10-Formyltetrahydrofolate + ATP + 4 L-glutamate => 10-formyltetrahydrofolate-[Glu](5) + ADP + 3 Water + proton + hydrogenphosphate in the cytosol. Folylpolyglutamate Synthetase (10Fthf) (EC 6.3.2.17), encoded by SACG_RS14850 and SACG_RS14850.
- Water + 5,10-Methenyltetrahydrofolate <=> 10-Formyltetrahydrofolate + proton in the cytosol. Methenyltetrahydrofolate Cyclohydrolase (EC 3.5.4.9), encoded by SACG_RS15185 or (SACG_RS11625 and SACG_RS11625).
- 2-Amino-4-hydroxy-6-hydroxymethyl-7,8-dihydropteridine diphosphate + 4-Aminobenzoate => Dihydropteroate + Diphosphate in the cytosol. dihydropteroate synthase (EC 2.5.1.15), encoded by 585146.3.1021.peg.
- 7,8-dihydroneopterin 3-triphosphate(4-) + 3 Water => Dihydroneopterin + 2 proton + 3 hydrogenphosphate in the cytosol. alkaline phosphatase (Dihydroneopterin) (EC 3.1.3.1), encoded by SACG_RS06750.
- Dihydroneopterin => 2-Amino-4-hydroxy-6-hydroxymethyl-7,8-dihydropteridine + glycolaldehyde in the cytosol. dihydroneopterin aldolase (EC 4.1.2.25), encoded by 585146.3.1022_7.peg.
- 2-Amino-4-hydroxy-6-hydroxymethyl-7,8-dihydropteridine + ATP => 2-Amino-4-hydroxy-6-hydroxymethyl-7,8-dihydropteridine diphosphate + AMP + proton in the cytosol. 2-amino-4-hydroxy-6-hydroxymethyldihydropteridine diphosphokinase (EC 2.7.6.3), encoded by 585146.3.1023.peg.
- meso-2,6-Diaminoheptanedioate + Water + Nicotinamide adenine dinucleotide phosphate <=> proton + L-2-Amino-6-oxopimelate + Nicotinamide adenine dinucleotide phosphate - reduced + Ammonium in the cytosol. Meso-diaminopimelate D-dehydrogenase (EC 1.4.1.16), encoded by 585146.3.1595.peg.
- 7,8-dihydroneopterin 3-triphosphate(4-) + Water => Dihydroneopterin monophosphate + proton + Diphosphate in the cytosol. Dihydroneopterin triphosphate pyrophosphatase (EC 3.6.1.-), no gene assigned.
- Dihydroneopterin monophosphate + Water => Dihydroneopterin + hydrogenphosphate in the cytosol. Dihydroneopterin monophosphate dephosphorylase (EC 3.6.1.-), no gene assigned.
- 5-formyltetrahydrofolate(2-) + ATP => ADP + 5,10-Methenyltetrahydrofolate + hydrogenphosphate in the cytosol. 5-Formethyltetrahydrofolate Cyclo-Ligase (EC 6.3.3.2), encoded by SACG_RS14350.
- 5,10-Methylenetetrahydrofolate + Nicotinamide adenine dinucleotide phosphate <=> 5,10-Methenyltetrahydrofolate + Nicotinamide adenine dinucleotide phosphate - reduced in the cytosol. Methylenetetrahydrofolate Dehydrogenase (NADP) (EC 1.5.1.5), encoded by SACG_RS11625 and SACG_RS11625.
- GTP + Water => Formamidopyrimidine nucleoside triphosphate in the cytosol. GTP 7, 8-8, 9-Dihydrolase (EC 3.5.4.16), encoded by SACG_RS09515.
- Formamidopyrimidine nucleoside triphosphate + Water => 2,5-Diaminopyrimidine nucleoside triphosphate + Formate + proton in the cytosol. Formamidopyrimidine Nucleoside Triphosphate 7, 8-8, 9-Dihydrolase (EC 3.5.4.16), encoded by SACG_RS09515.
- 2,5-Diaminopyrimidine nucleoside triphosphate => 2,5-Diamino-6-(5-triphosphoryl-3,4-trihydroxy-2-oxopentyl)- amino-4-oxopyrimidine in the cytosol. GTP 7, 8-8, 9-Dihydrolase (EC 3.5.4.16), encoded by SACG_RS09515.
- 7,8-dihydroneopterin 3-triphosphate(4-) + Water => 2,5-Diamino-6-(5-triphosphoryl-3,4-trihydroxy-2-oxopentyl)- amino-4-oxopyrimidine in the cytosol. 2-Amino-4-Hydroxy-6- (Erythro-1, 2, 3-Trihydroxypropyl) Dihydropteridine Triphosphate 7, 8-8, 9-Dihydrolase (EC 3.5.4.16), encoded by SACG_RS09515.
- 5-Methyltetrahydrofolate + Nicotinamide adenine dinucleotide <=> 2 proton + 5,10-Methylenetetrahydrofolate + Nicotinamide adenine dinucleotide - reduced in the cytosol. 5-Methyltetrahydrofolate:NAD+ Oxidoreductase / Ec:1.5.1.20, no gene assigned.

Subsystem: Folate metabolism